Flavobacterium_sp_S21_bc17_testmultiplegenomes (TheMEMOLab/SalmonMicrobialGenomeAtlas_SMGA): Glutathione metabolism
Organism: an organism or community that the file does not name
3 reactions and 4 genes.
The model file names no subsystems; reactions are grouped by the subsystem or pathway that their identifiers have in BiGG, VMH, KEGG or MetaCyc, so a group may be only a fragment of its pathway.

- Hydrogen peroxide + 2 Reduced glutathione => 2 H2O + Oxidized glutathione in the cytosol. glutathione hydrogen peroxide oxidoreductase (EC 1.11.1.9), encoded by Flavobacterium_sp._S21_bc17__testmultiplegenomes.RAST.CDS.2056.
- H2O + Reduced glutathione <=> L-Glutamate + Cys Gly in the cytosol. glutathione gamma glutamylaminopeptidase (EC 2.3.2.2, 3.4.19.13), encoded by Flavobacterium_sp._S21_bc17__testmultiplegenomes.RAST.CDS.1963.
- H2O + Cys Gly <=> Glycine + L-Cysteine in the cytosol. L cysteinylglycine dipeptidase (EC 3.4.11.1, 3.4.11.2, 3.4.11.23), encoded by Flavobacterium_sp._S21_bc17__testmultiplegenomes.RAST.CDS.3168 or Flavobacterium_sp._S21_bc17__testmultiplegenomes.RAST.CDS.1892.